Murein Biosynthesis in an organism or community that the file does not name
Subsystem of NL_bin_26_pep (JianfengLiu1/Biohydrogen_GEMs_iMeta), a genome-scale metabolic model of an organism or community that the file does not name. It holds 8 reactions and 4 genes.
The model file names no subsystems; reactions are grouped by the subsystem or pathway that their identifiers have in BiGG, VMH, KEGG or MetaCyc, so a group may be only a fragment of its pathway.

1. Murein polymerizing transglycosylase
   2 Undecaprenyl-diphospho-N-acetylmuramoyl-(N-acetylglucosamine)-L-ala-D-glu-meso-2,6-diaminopimeloyl-D-ala-D-ala [cytosol] -> 2 H+ [cytosol] + Two linked disacharide pentapeptide murein units (uncrosslinked, middle of chain) [periplasm] + 2 Undecaprenyl diphosphate [cytosol]
   Genes: NL_bin_26_GM000632 or NL_bin_26_GM001091 or NL_bin_26_GM001624 or (NL_bin_26_GM000632 and NL_bin_26_GM001091)

2. Murein crosslinking transpeptidase 1A:(A2pm->D-ala) (periplasm)
   Two linked disacharide pentapeptide murein units (uncrosslinked, middle of chain) -> D-Alanine + Two disacharide linked murein units, pentapeptide crosslinked tetrapeptide (A2pm->D-ala) (middle of chain)  (periplasm)

3. Murein D,D-carboxypeptidase (murein5px4p) (periplasm), EC 3.4.16.4
   H2O + Two disacharide linked murein units, pentapeptide crosslinked tetrapeptide (A2pm->D-ala) (middle of chain) -> D-Alanine + Two disacharide linked murein units, tetrapeptide corsslinked tetrapeptide (A2pm->D-ala) (middle of chain)  (periplasm)
   Genes: NL_bin_26_GM000243

4. Murein D,D-carboxypeptidase (murein5p5p) (periplasm), EC 3.4.16.4
   H2O + Two linked disacharide pentapeptide murein units (uncrosslinked, middle of chain) -> D-Alanine + Two linked disacharide pentapeptide and tetrapeptide murein units (uncrosslinked, middle of chain)  (periplasm)
   Genes: NL_bin_26_GM000243

5. Murein D,D-carboxypeptidase (murein5p4p) (periplasm), EC 3.4.16.4
   H2O + Two linked disacharide pentapeptide and tetrapeptide murein units (uncrosslinked, middle of chain) -> D-Alanine + Two linked disacharide tetrapeptide murein units (uncrosslinked, middle of chain)  (periplasm)
   Genes: NL_bin_26_GM000243

6. Murein polymerizing transglycosylase 2 (three linked units)
   Two linked disacharide pentapeptide murein units (uncrosslinked, middle of chain) [periplasm] + Undecaprenyl-diphospho-N-acetylmuramoyl-(N-acetylglucosamine)-L-ala-D-glu-meso-2,6-diaminopimeloyl-D-ala-D-ala [cytosol] -> H+ [cytosol] + Three linked disacharide pentapeptide murein units (uncrosslinked, middle of chain) [periplasm] + Undecaprenyl diphosphate [cytosol]
   Genes: NL_bin_26_GM000632 or NL_bin_26_GM001091 or (NL_bin_26_GM000632 and NL_bin_26_GM001091)

7. Murein crosslinking transpeptidase 1A:(A2pm->D-ala) (periplasm)
   Three linked disacharide pentapeptide murein units (uncrosslinked, middle of chain) -> 2 D-Alanine + Three disacharide linked murein units (pentapeptide crosslinked tetrapeptide (A2pm->D-ala) tetrapeptide corsslinked tetrapeptide (A2pm->D-ala)) (middle of chain)  (periplasm)

8. Murein D,D-carboxypeptidase (murein5px4px4p) (periplasm), EC 3.4.16.4
   H2O + Three disacharide linked murein units (pentapeptide crosslinked tetrapeptide (A2pm->D-ala) tetrapeptide corsslinked tetrapeptide (A2pm->D-ala)) (middle of chain) -> D-Alanine + Three disacharide linked murein units (tetrapeptide crosslinked tetrapeptide (A2pm->D-ala) & tetrapeptide corsslinked tetrapeptide (A2pm->D-ala)) (middle of chain)  (periplasm)
   Genes: NL_bin_26_GM000243